Amino acids and related molecules in Lactiplantibacillus plantarum WCFS1
Subsystem of Model Exported from COBRA Toolbox (saranicolesousa/Project), a genome-scale metabolic model of Lactiplantibacillus plantarum WCFS1. It holds 6 reactions and 7 genes.
The model file names no subsystems; reactions are grouped by the subsystem or pathway that their identifiers have in BiGG, VMH, KEGG or MetaCyc, so a group may be only a fragment of its pathway.

1. phosphoribosyl AMP cyclohydrolase (PRAMPC_1), EC 3.5.4.19
   H2O + H + 1 5 Phosphoribosyl AMP → 1 5 Phosphoribosyl 5 5 phosphoribosylamino methylideneaminoimidazole 4 carboxamide  (cytosol)
   Genes: COBRAProtein124 [lp_2553]

2. histidinol phosphate transaminase (HSTPTr), EC 2.6.1.9
   L Glutamate + 3 Imidazol 4 yl 2 oxopropyl phosphate → 2 Oxoglutarate + H + L Histidinol phosphate  (cytosol)
   Genes: COBRAProtein163 [lp_2551]

3. formylmethionine deformylase (FMETDF), EC 3.5.1.31
   N Formyl L methionine + H2O → Formate + L Methionine  (cytosol)
   Genes: COBRAProtein600 [lp_2935] or COBRAProtein599 [lp_2155]

4. ornithine transacetylase (ORNTAC_1), EC 2.3.1.35
   N2 Acetyl L ornithine + L Glutamate ⇌ N Acetyl L glutamate + L Ornithine  (cytosol)
   Genes: COBRAProtein409 [lp_0529]

5. apolipoprotein N acyl transferase (APATi), EC 2.3.1.-, 2.3.1.89
   Acetyl CoA + H2O + 2 3 4 5 Tetrahydrodipicolinate ⇌ N Acetyl L 2 amino 6 oxopimelate + Coenzyme A  (cytosol)
   Genes: COBRAProtein269 [lp_2264]

6. 3 hydroxyisobutyrate dehydrogenase (HIBD)
   3 Hydroxy 2 methylpropanoate + Nicotinamide adenine dinucleotide → 2 Methyl 3 oxopropanoate + H + Nicotinamide adenine dinucleotide reduced  (cytosol)
   Genes: COBRAProtein584 [lp_2548]

Genes: COBRAProtein124, COBRAProtein163, COBRAProtein600, COBRAProtein599, COBRAProtein409, COBRAProtein269, COBRAProtein584